AGORA2 Clostridium sp HGF2, a genome-scale metabolic model of Clostridium sp HGF2: subsystems with one or two reactions

Methane metabolism
1. 6-phospho-3-hexuloisomerase, EC 5.3.1.27
   D-arabino-6-Phospho-hex-3-ulose <=> D-Fructose 6-phosphate  (cytosol)
   Genes: HMPREF9406_RS15775 or HMPREF9406_RS17210

Pentose and glucuronate interconversions
1. arabinose-5-phosphate isomerase, EC 5.3.1.13
   D-ribulose 5-phosphate(2-) <=> D-Arabinose 5-phosphate  (cytosol)
   Genes: HMPREF9406_RS12815 or HMPREF9406_RS06895 or HMPREF9406_RS16260 or HMPREF9406_RS17310
2. L-ribulose-phosphate 4-epimerase, EC 5.1.3.4
   L-Ribulose 5-phosphate <=> D-xylulose 5-phosphate(2-)  (cytosol)
   Genes: HMPREF9406_RS07865 or HMPREF9406_RS09465 or HMPREF9406_RS15165 or HMPREF9406_RS08980

Phosphonate and phosphinate metabolism
1. 2 aminoethylphosphonate pyruvate transaminase, EC 2.6.1.37
   (2-Aminoethyl)phosphonate + Pyruvate => L-alanine + Phosphonoacetaldehyde  (cytosol)
   Genes: HMPREF9406_RS00635

Ascorbate and aldarate metabolism
1. L-ascorbate 6-phosphate lactonase, EC 3.1.1.-
   L-ascorbate-6-phosphate + H2O => 3-keto-L-gulonate-6-phosphate + H+  (cytosol)
   Genes: HMPREF9406_RS15190

Biotin metabolism
1. biotin-carboxyl-carrier-protein:carbon-dioxide ligase (ADP-forming)
   Holocarboxylase (biotin covalent bound to Lys residue of apoC) + ATP + Bicarbonate => ADP + Carboxybiotin-carboxyl-carrier protein + H+ + phosphate  (cytosol)
   Genes: HMPREF9406_RS13615 and HMPREF9406_RS07515 and HMPREF9406_RS13610 and unknown gene

Benzoate degradation
1. 4-carboxymuconolactone decarboxylase, EC 4.1.1.44
   2-Carboxy-2,5-dihydro-5-oxofuran-2-acetate + H+ => 5-Oxo-4,5-dihydrofuran-2-acetate + CO2  (cytosol)
   Genes: HMPREF9406_RS13225

Nucleotide sugar metabolism
1. Glucose-1-Phosphate Thymidylyltransferase, EC 2.7.7.24
   dTTP + D-Glucose 1-phosphate + H+ => dTDP-glucose(2-) + Diphosphate  (cytosol)
   Genes: HMPREF9406_RS17055
2. DTDPglucose 4, 6-Dehydratase, EC 4.2.1.46
   dTDP-glucose(2-) => dTDP-4-dehydro-6-deoxy-alpha-D-glucose(2-) + H2O  (cytosol)
   Genes: HMPREF9406_RS17060

tRNA Charging
1. glutamyl-tRNA reductase, EC 1.2.1.70
   L-Glutamyl-tRNA(Glu) + H+ + NADPH => L-Glutamate 1-semialdehyde + NADP+ + tRNA (Glu)  (cytosol)
   Genes: HMPREF9406_RS18515
2. Glutamyl-tRNA synthetase, EC 6.1.1.17
   ATP + L-glutamate + tRNA (Glu) => AMP + L-Glutamyl-tRNA(Glu) + Diphosphate  (cytosol)
   Genes: HMPREF9406_RS14435

Miscellaneous
1. Carboxylic Acid Dissociation, EC 4.2.1.1
   CO2 + H2O <=> H+ + Bicarbonate  (cytosol)
   Genes: HMPREF9406_RS03460

Biosynthesis of siderophore group nonribosomal peptides
1. isochorismatase, EC 3.3.2.1
   H2O + Isochorismate => 2,3-Dihydro-2,3-dihydroxybenzoate + Pyruvate  (cytosol)
   Genes: HMPREF9406_RS15520 or HMPREF9406_RS02630

Aminophosphonate metabolism
1. phosphonoacetaldehyde hydrolase, EC 3.11.1.1
   H2O + Phosphonoacetaldehyde => Acetaldehyde + phosphate  (cytosol)
   Genes: HMPREF9406_RS00630

Oxidative phosphorylation
1. Inorganic Diphosphatase, EC 3.6.1.1
   H2O + Diphosphate => H+ + 2 phosphate  (cytosol)
   Genes: HMPREF9406_RS06360 or HMPREF9406_RS17925

Naphthalene degradation
1. Acetyl-CoA:acetoacetyl-CoA transferase, alpha subunit (EC 2.8.3.8), EC 2.8.3.-
   Naphthyl-2-methyl-succinic acid + Succinyl-CoA <=> Naphthyl-2-methyl-succinyl-CoA + Succinate  (cytosol)
   Genes: (HMPREF9406_RS03115 or HMPREF9406_RS12365) and unknown gene

ROS detoxification
1. Superoxide Dismutase, EC 1.15.1.1
   2 H+ + 2 superoxide => Hydrogen peroxide + O2  (cytosol)
   Genes: HMPREF9406_RS05140
2. hydrogen peroxide reductase (thioredoxin), EC 1.11.1.7
   Hydrogen peroxide + Reduced thioredoxin => 2 H2O + Oxidized thioredoxin  (cytosol)
   Genes: HMPREF9406_RS05835 or HMPREF9406_RS06690 or HMPREF9406_RS06480 or HMPREF9406_RS13195

Lipopolysaccharide biosynthesis
1. dTDP-4-dehydrorhamnose reductase, reversible, EC 1.1.1.133
   dTDP-4-dehydro-6-deoxy-L-mannose(2-) + H+ + NADPH <=> dTDP-L-rhamnose + NADP+  (cytosol)
   Genes: HMPREF9406_RS15700

Others
1. Peptide-methionine thioredoxin-disulfide S-oxidoreductase
   H2O + Peptide-L-methionine + Oxidized thioredoxin <=> Peptide-L-methionine (R)-S-oxide + Reduced thioredoxin  (cytosol)
   Genes: HMPREF9406_RS13055

Sulfur metabolism
1. Thioredoxin reductase (EC 1.8.1.9)
   H+ + NADPH + Oxidized thioredoxin <=> NADP+ + Reduced thioredoxin  (cytosol)
   Genes: HMPREF9406_RS00570 or HMPREF9406_RS13200 or HMPREF9406_RS19360

Unassigned
1. ATP:(R)-Glycerate 3-Phosphotransferase Ec:2.7.1.31
   ATP + D-glycerate => 3-Phospho-D-glycerate + ADP + H+  (cytosol)
   Genes: HMPREF9406_RS06970 or HMPREF9406_RS13085